One subsystem of 76123.5 (emmamglass/ProbioticsAndWomensHealth), a genome-scale metabolic model of Hoylesella enoeca: 3 reactions and 6 genes.
The model file names no subsystems; reactions are grouped by the subsystem or pathway that their identifiers have in BiGG, VMH, KEGG or MetaCyc, so a group may be only a fragment of its pathway.
Gene identifiers with a prefix, such as peo:AS203_04490, appear to be sequence matches in KEGG and can belong to other species.

reaction | equation | compartment | EC | gene rule | PMID
GLUTATHIONE PEROXIDASE 6 | H2O2 + 2 GSH → 2 H2O + Oxidized glutathione | cytosol | 1.11.1.9 | peo:AS203_04490 or cmr:Cycma_4623 | -
Cytosol Aminopeptidase | R-S-Cysteinylglycine + H2O ⇌ R-S-Alanine + Glycine | cytosol | 3.4.11.1, 3.4.11.2, 3.4.11.23 | peo:AS203_08595 or peo:AS203_10300 or peo:AS203_04260 or tid:Thein_1728 | -
L-cysteinylglycine dipeptidase | Cys-Gly + H2O ⇌ Glycine + L-Cysteine | cytosol | 3.4.11.1, 3.4.11.2, 3.4.11.23 | peo:AS203_08595 or peo:AS203_10300 or peo:AS203_04260 or tid:Thein_1728 | -

Genes: peo:AS203_04490, cmr:Cycma_4623, peo:AS203_08595, peo:AS203_10300, peo:AS203_04260, tid:Thein_1728

Subsystem: Glutathione metabolism